Amino sugar and nucleotide sugar metabolism - Brevundimonas sp. GW460-12-10-14-LB2
KEGG pathway brg00520
Organism: Brevundimonas sp. GW460-12-10-14-LB2 (Prokaryotes > Bacteria > Alphaproteobacteria > Brevundimonas)
Genes are placed on KEGG's reference pathway by orthology. The organism may not use every step.
Class: Metabolism > Glycan biosynthesis and metabolism

UDP-MurNAc biosynthesis, Fru-6P => UDP-MurNAc (module M00995, complete in this genome):
(1) D-Fructose 6-phosphate => D-Glucosamine 6-phosphate. L-Glutamine + D-Fructose 6-phosphate <=> L-Glutamate + D-Glucosamine 6-phosphate (R00768, EC 2.6.1.16). Catalysed by glutamine---fructose-6-phosphate transaminase (isomerizing): A4249_13095.
(2) D-Glucosamine 6-phosphate <=> alpha-D-Glucosamine 1-phosphate. alpha-D-Glucosamine 1-phosphate <=> D-Glucosamine 6-phosphate (R02060, EC 5.4.2.10). Catalysed by phosphoglucosamine mutase: A4249_13100.
(3) alpha-D-Glucosamine 1-phosphate => N-Acetyl-alpha-D-glucosamine 1-phosphate. Acetyl-CoA + alpha-D-Glucosamine 1-phosphate <=> CoA + N-Acetyl-alpha-D-glucosamine 1-phosphate (R05332, EC 2.3.1.157). Catalysed by bifunctional UDP-N-acetylglucosamine pyrophosphorylase / glucosamine-1-phosphate N-acetyltransferase: glmU (A4249_07230).
(4) N-Acetyl-alpha-D-glucosamine 1-phosphate => UDP-N-acetyl-alpha-D-glucosamine. UTP + N-Acetyl-alpha-D-glucosamine 1-phosphate <=> Diphosphate + UDP-N-acetyl-alpha-D-glucosamine (R00416, EC 2.7.7.23). Catalysed by bifunctional UDP-N-acetylglucosamine pyrophosphorylase / glucosamine-1-phosphate N-acetyltransferase: glmU.
(5) UDP-N-acetyl-alpha-D-glucosamine => UDP-N-acetyl-3-(1-carboxyvinyl)-D-glucosamine. Phosphoenolpyruvate + UDP-N-acetyl-alpha-D-glucosamine <=> UDP-N-acetyl-3-(1-carboxyvinyl)-D-glucosamine + Orthophosphate (R00660, EC 2.5.1.7). Catalysed by UDP-N-acetylglucosamine 1-carboxyvinyltransferase: A4249_07320.
(6) UDP-N-acetyl-3-(1-carboxyvinyl)-D-glucosamine => UDP-N-acetylmuramate. UDP-N-acetylmuramate + NAD+ <=> UDP-N-acetyl-3-(1-carboxyvinyl)-D-glucosamine + NADH + H+ (R03191, EC 1.3.1.98). Catalysed by UDP-N-acetylmuramate dehydrogenase: A4249_09910. Alternatively: UDP-N-acetylmuramate + NADP+ <=> UDP-N-acetyl-3-(1-carboxyvinyl)-D-glucosamine + NADPH + H+ (R03192, EC 1.3.1.98). Catalysed by UDP-N-acetylmuramate dehydrogenase: A4249_09910.

GDP-Man biosynthesis, Fru-6P => GDP-Man (module M01000, complete in this genome):
(1) D-Fructose 6-phosphate <=> D-Mannose 6-phosphate. D-Mannose 6-phosphate <=> D-Fructose 6-phosphate (R00772, EC 5.3.1.8). Catalysed by mannose-1-phosphate guanylyltransferase / mannose-6-phosphate isomerase: A4249_13065.
(2) D-Mannose 6-phosphate <=> D-Mannose 1-phosphate (R01818, EC 5.4.2.8). Catalysed by phosphomannomutase / phosphoglucomutase: A4249_13075.
(3) D-Mannose 1-phosphate <=> GDP-mannose. GTP + D-Mannose 1-phosphate <=> Diphosphate + GDP-mannose (R00885, EC 2.7.7.13). Catalysed by mannose-1-phosphate guanylyltransferase / mannose-6-phosphate isomerase: A4249_13065.

UDP-GlcA/GalA biosynthesis, UDP-Glc => UDP-GlcA => UDP-GalA (module M00999, complete in this genome):
(1) UDP-glucose => UDP-glucuronate. UDP-glucose + H2O + 2 NAD+ <=> UDP-glucuronate + 2 NADH + 2 H+ (R00286, EC 1.1.1.22). Catalysed by UDPglucose 6-dehydrogenase: A4249_02200.
(2) UDP-glucuronate <=> UDP-D-galacturonate (R01385, EC 5.1.3.6). Catalysed by UDP-glucuronate 4-epimerase: A4249_02195.

UDP-Glc biosynthesis, Glc => UDP-Glc (module M00549, partly present):
(1) alpha-D-Glucose => alpha-D-Glucose 6-phosphate. Reaction R01786 or R02189. No gene is listed for this step.
(2) alpha-D-Glucose 6-phosphate <=> D-Glucose 1-phosphate. D-Glucose 1-phosphate <=> alpha-D-Glucose 6-phosphate (R00959, EC 5.4.2.2). Catalysed by phosphoglucomutase: A4249_00035; phosphomannomutase / phosphoglucomutase: A4249_13075.
(3) D-Glucose 1-phosphate <=> UDP-glucose. UTP + D-Glucose 1-phosphate <=> Diphosphate + UDP-glucose (R00289, EC 2.7.7.9). Catalysed by UTP--glucose-1-phosphate uridylyltransferase: A4249_14890.

UDP-MurNAc biosynthesis, anhMurNAc => UDP-MurNAc (module M00996, partly present):
(1) 1,6-Anhydro-N-acetyl-beta-muramate => N-Acetylmuramic acid 6-phosphate. Reaction R12755. No gene is listed for this step.
(2) N-Acetylmuramic acid 6-phosphate => N-Acetylmuramate. Reaction R11785. No gene is listed for this step.
(3) N-Acetylmuramate => N-Acetylmuramic acid alpha-1-phosphate. N-Acetylmuramate + ATP <=> N-Acetylmuramic acid alpha-1-phosphate + ADP (R11024, EC 2.7.1.221). Catalysed by N-acetylmuramate 1-kinase: A4249_11280.
(4) N-Acetylmuramic acid alpha-1-phosphate => UDP-N-acetylmuramate. N-Acetylmuramic acid alpha-1-phosphate + UTP <=> UDP-N-acetylmuramate + Diphosphate (R11025, EC 2.7.7.99). Catalysed by N-acetyl-alpha-D-muramate 1-phosphate uridylyltransferase: A4249_11285.

Further reactions:
* UDP-D-xylose <=> UDP-L-arabinose. UDP-L-arabinose <=> UDP-D-xylose (R01473, EC 5.1.3.5). Catalysed by UDP-arabinose 4-epimerase: A4249_16150.
* UDP-alpha-D-galactose <=> UDP-alpha-D-galactofuranose (R00505, EC 5.4.99.9). Catalysed by UDP-galactopyranose mutase: A4249_02980.
* N-Acetyl-D-glucosamine => N-Acetyl-alpha-D-glucosamine 1-phosphate. N-Acetyl-D-glucosamine + ATP <=> N-Acetyl-alpha-D-glucosamine 1-phosphate + ADP (R08968, EC 2.7.1.162, 2.7.1.-). Catalysed by N-acetylmuramate 1-kinase: A4249_11280.
* Chitobiose => N-Acetyl-D-glucosamine. Chitobiose + H2O <=> 2 N-Acetyl-D-glucosamine (R00022, EC 3.2.1.52). Catalysed by beta-N-acetylhexosaminidase: A4249_09410.
* alpha-D-Glucose 6-phosphate <=> beta-D-Fructose 6-phosphate (R02740, EC 5.3.1.9). Catalysed by glucose-6-phosphate isomerase: A4249_14590.
* alpha-D-Glucose 6-phosphate <=> D-Fructose 6-phosphate (R13199, EC 5.3.1.9). Catalysed by glucose-6-phosphate isomerase: A4249_14590.
* UDP-glucose => UDP-6-sulfoquinovose. UDP-glucose + Sulfite <=> UDP-6-sulfoquinovose + H2O (R05775, EC 3.13.1.1). Catalysed by UDP-sulfoquinovose synthase: A4249_11060.
* 1,4-beta-D-Xylan => D-Xylose. D-Xylose + 1,4-beta-D-Xylan <=> 1,4-beta-D-Xylan + H2O (R01433, EC 3.2.1.37). Catalysed by xylan 1,4-beta-xylosidase: A4249_09815, A4249_02045, A4249_02095.
* UDP-L-arabinose <=> UDP-L-arabinofuranose (R09009, EC 5.4.99.9). Catalysed by UDP-galactopyranose mutase: A4249_02980.
* D-Mannose => D-Mannose 6-phosphate. Protein N(pi)-phospho-L-histidine + D-Mannose <=> Protein histidine + D-Mannose 6-phosphate (R02630, EC 2.7.1.191). Catalysed by mannose PTS system EIIA component: A4249_12155.
* GDP-L-fucose <=> GDP-4-dehydro-6-deoxy-D-mannose. GDP-L-fucose + NADP+ <=> GDP-4-dehydro-6-deoxy-D-mannose + NADPH + H+ (R05692, EC 1.1.1.271). Catalysed by GDP-L-fucose synthase: A4249_13025.

Other genes on the map:
* A4249_13800: aminotransferase DegT [K13017; EC 2.6.1.98]
* A4249_12985: GDP-mannose 4,6-dehydratase [K01711; EC 4.2.1.47]
* A4249_12990: hypothetical protein [K15856; EC 1.1.1.281]

Modules complete in this genome:
* UDP-GlcNAc biosynthesis, prokaryotes, Fru-6P => UDP-GlcNAc (M00909)
* UDP-MurNAc biosynthesis, Fru-6P => UDP-MurNAc (M00995)
* UDP-GlcA/GalA biosynthesis, UDP-Glc => UDP-GlcA => UDP-GalA (M00999)
* GDP-Man biosynthesis, Fru-6P => GDP-Man (M01000)
